Pathway: Biosynthesis of nucleotide sugars - Vibrio neptunius
KEGG pathway vnp01250
Organism: Vibrio neptunius (Prokaryotes > Bacteria > other Gammaproteobacteria > Vibrio)
Derived from the reference map by orthology, which does not show that the pathway is active here.
Only part of this genome's gene assignments is listed here.
Class: Pathway map

[UDP-MurNAc biosynthesis, Fru-6P => UDP-MurNAc (module M00995, complete in this genome)]
Step 1: D-Fructose 6-phosphate => D-Glucosamine 6-phosphate. L-Glutamine + D-Fructose 6-phosphate <=> L-Glutamate + D-Glucosamine 6-phosphate (R00768, EC 2.6.1.16). Catalysed by glutamine---fructose-6-phosphate transaminase (isomerizing): glmS (KW548_04100).
Step 2: D-Glucosamine 6-phosphate => alpha-D-Glucosamine 1-phosphate. alpha-D-Glucosamine 1-phosphate <=> D-Glucosamine 6-phosphate (R02060, EC 5.4.2.10). Catalysed by phosphoglucosamine mutase: glmM (KW548_04665).
Step 3: alpha-D-Glucosamine 1-phosphate => N-Acetyl-alpha-D-glucosamine 1-phosphate. Acetyl-CoA + alpha-D-Glucosamine 1-phosphate <=> CoA + N-Acetyl-alpha-D-glucosamine 1-phosphate (R05332, EC 2.3.1.157). Catalysed by bifunctional UDP-N-acetylglucosamine pyrophosphorylase / glucosamine-1-phosphate N-acetyltransferase: glmU (KW548_02070).
Step 4: N-Acetyl-alpha-D-glucosamine 1-phosphate => UDP-N-acetyl-alpha-D-glucosamine. UTP + N-Acetyl-alpha-D-glucosamine 1-phosphate <=> Diphosphate + UDP-N-acetyl-alpha-D-glucosamine (R00416, EC 2.7.7.23). Catalysed by bifunctional UDP-N-acetylglucosamine pyrophosphorylase / glucosamine-1-phosphate N-acetyltransferase: glmU.
Step 5: UDP-N-acetyl-alpha-D-glucosamine => UDP-N-acetyl-3-(1-carboxyvinyl)-D-glucosamine. Phosphoenolpyruvate + UDP-N-acetyl-alpha-D-glucosamine <=> UDP-N-acetyl-3-(1-carboxyvinyl)-D-glucosamine + Orthophosphate (R00660, EC 2.5.1.7). Catalysed by UDP-N-acetylglucosamine 1-carboxyvinyltransferase: murA (KW548_03870).
Step 6: UDP-N-acetyl-3-(1-carboxyvinyl)-D-glucosamine => UDP-N-acetylmuramate. UDP-N-acetylmuramate + NAD+ <=> UDP-N-acetyl-3-(1-carboxyvinyl)-D-glucosamine + NADH + H+ (R03191, EC 1.3.1.98). Catalysed by UDP-N-acetylmuramate dehydrogenase: murB (KW548_01050). Alternatively: UDP-N-acetylmuramate + NADP+ <=> UDP-N-acetyl-3-(1-carboxyvinyl)-D-glucosamine + NADPH + H+ (R03192, EC 1.3.1.98). Catalysed by UDP-N-acetylmuramate dehydrogenase: murB.

[ADP-LDmanHep biosynthesis, sedoheptulose-7P => ADP-LDmanHep (module M00064, complete in this genome)]
Step 1: Sedoheptulose 7-phosphate <=> D-glycero-beta-D-manno-Heptose 7-phosphate (R05645, EC 5.3.1.28). Catalysed by D-sedoheptulose 7-phosphate isomerase: lpcA (KW548_05530).
Step 2: D-glycero-beta-D-manno-Heptose 7-phosphate => D-glycero-beta-D-manno-Heptose 1,7-bisphosphate. ATP + D-glycero-beta-D-manno-Heptose 7-phosphate <=> ADP + D-glycero-beta-D-manno-Heptose 1,7-bisphosphate (R05646, EC 2.7.1.167). Catalysed by D-beta-D-heptose 7-phosphate kinase / D-beta-D-heptose 1-phosphate adenosyltransferase: hldE (KW548_15870).
Step 3: D-glycero-beta-D-manno-Heptose 1,7-bisphosphate => D-glycero-beta-D-manno-Heptose 1-phosphate. D-glycero-beta-D-manno-Heptose 1,7-bisphosphate + H2O <=> D-glycero-beta-D-manno-Heptose 1-phosphate + Orthophosphate (R05647, EC 3.1.3.82). Catalysed by D-glycero-D-manno-heptose 1,7-bisphosphate phosphatase: gmhB (KW548_05580).
Step 4: D-glycero-beta-D-manno-Heptose 1-phosphate => ADP-D-glycero-beta-D-manno-heptose. ATP + D-glycero-beta-D-manno-Heptose 1-phosphate <=> Diphosphate + ADP-D-glycero-beta-D-manno-heptose (R05644, EC 2.7.7.70). Catalysed by D-beta-D-heptose 7-phosphate kinase / D-beta-D-heptose 1-phosphate adenosyltransferase: hldE.
Step 5: ADP-D-glycero-beta-D-manno-heptose <=> ADP-L-glycero-beta-D-manno-heptose (R05176, EC 5.1.3.20). Catalysed by ADP-L-glycero-D-manno-heptose 6-epimerase: rfaD (KW548_01200).

[CMP-KDO biosynthesis, ribulose-5P => CMP-KDO (module M00063, complete in this genome)]
Step 1: D-Ribulose 5-phosphate => D-Arabinose 5-phosphate. D-Arabinose 5-phosphate <=> D-Ribulose 5-phosphate (R01530, EC 5.3.1.13). Catalysed by arabinose-5-phosphate isomerase: KW548_03830.
Step 2: D-Arabinose 5-phosphate => 3-Deoxy-D-manno-octulosonate 8-phosphate. 3-Deoxy-D-manno-octulosonate 8-phosphate + Orthophosphate <=> Phosphoenolpyruvate + D-Arabinose 5-phosphate + H2O (R03254, EC 2.5.1.55). Catalysed by 2-dehydro-3-deoxyphosphooctonate aldolase (KDO 8-P synthase): kdsA (KW548_06415).
Step 3: 3-Deoxy-D-manno-octulosonate 8-phosphate => 3-Deoxy-D-manno-octulosonate. 3-Deoxy-D-manno-octulosonate 8-phosphate + H2O <=> 3-Deoxy-D-manno-octulosonate + Orthophosphate (R03350, EC 3.1.3.45). Catalysed by 3-deoxy-D-manno-octulosonate 8-phosphate phosphatase (KDO 8-P phosphatase): kdsC (KW548_03825).
Step 4: 3-Deoxy-D-manno-octulosonate => CMP-3-deoxy-D-manno-octulosonate. CTP + 3-Deoxy-D-manno-octulosonate <=> Diphosphate + CMP-3-deoxy-D-manno-octulosonate (R03351, EC 2.7.7.38). Catalysed by 3-deoxy-manno-octulosonate cytidylyltransferase (CMP-KDO synthetase): KW548_01185, kdsB (KW548_12800).

[UDP-L-FucNAc biosynthesis, UDP-GlcNAc => UDP-L-FucNAc (module M00923, complete in this genome)]
Step 1: UDP-N-acetyl-alpha-D-glucosamine => UDP-2-acetamido-2,6-dideoxy-beta-L-arabino-hexos-4-ulose. UDP-N-acetyl-alpha-D-glucosamine <=> UDP-2-acetamido-2,6-dideoxy-beta-L-arabino-hexos-4-ulose + H2O (R09697, EC 4.2.1.115). Catalysed by UDP-N-acetylglucosamine 4,6-dehydratase: KW548_01105.
Step 2: UDP-2-acetamido-2,6-dideoxy-beta-L-arabino-hexos-4-ulose <=> UDP-2-acetamido-2,6-dideoxy-beta-L-lyxo-4-hexulose (R12553, EC 1.1.1.367). Catalysed by UDP-2-acetamido-2,6-beta-L-arabino-hexul-4-ose reductase: KW548_01100.
Step 3: UDP-2-acetamido-2,6-dideoxy-beta-L-lyxo-4-hexulose => UDP-2-acetamido-2,6-dideoxy-beta-L-talose. UDP-2-acetamido-2,6-dideoxy-beta-L-lyxo-4-hexulose + NADPH + H+ <=> UDP-2-acetamido-2,6-dideoxy-beta-L-talose + NADP+ (R12552, EC 1.1.1.367). Catalysed by UDP-2-acetamido-2,6-beta-L-arabino-hexul-4-ose reductase: KW548_01100.
Step 4: UDP-2-acetamido-2,6-dideoxy-beta-L-talose <=> UDP-N-acetyl-beta-L-fucosamine (R10676, EC 5.1.3.28). Catalysed by UDP-N-acetyl-L-fucosamine synthase: wecB (KW548_01095).

[UDP-ManNAcA biosynthesis, UDP-GlcNAc => UDP-ManNAcA (module M01014, complete in this genome)]
Step 1: UDP-N-acetyl-alpha-D-glucosamine <=> UDP-N-acetyl-D-mannosamine (R00420, EC 5.1.3.14). Catalysed by UDP-N-acetylglucosamine 2-epimerase (non-hydrolysing): wecB (KW548_18915).
Step 2: UDP-N-acetyl-D-mannosamine => UDP-N-acetyl-D-mannosaminouronate. UDP-N-acetyl-D-mannosamine + 2 NAD+ + H2O <=> UDP-N-acetyl-D-mannosaminouronate + 2 NADH + 2 H+ (R03317, EC 1.1.1.336). Catalysed by UDP-N-acetyl-D-mannosaminuronic acid dehydrogenase: vpsB (KW548_18910).

[dTDP-L-Rha biosynthesis, Glc-1P => dTDP-L-Rha (module M00793, partly present)]
Step 1: D-Glucose 1-phosphate => dTDP-glucose. dTTP + D-Glucose 1-phosphate <=> Diphosphate + dTDP-glucose (R02328, EC 2.7.7.24). Catalysed by glucose-1-phosphate thymidylyltransferase: rfbA (KW548_01175).
Step 2: dTDP-glucose => dTDP-4-oxo-6-deoxy-D-glucose. dTDP-glucose <=> dTDP-4-oxo-6-deoxy-D-glucose + H2O (R06513, EC 4.2.1.46). Catalysed by dTDP-glucose 4,6-dehydratase: rfbB (KW548_01180).
Step 3: dTDP-4-oxo-6-deoxy-D-glucose <=> dTDP-4-dehydro-beta-L-rhamnose (R06514, EC 5.1.3.13). Catalysed by dTDP-4-dehydrorhamnose 3,5-epimerase: KW548_01130.
Step 4: dTDP-4-dehydro-beta-L-rhamnose => dTDP-L-rhamnose. Reaction R02777.

[UDP-Glc biosynthesis, Glc => UDP-Glc (module M00549, partly present)]
Step 1: alpha-D-Glucose => alpha-D-Glucose 6-phosphate. Reaction R01786 or R02189.
Step 2: alpha-D-Glucose 6-phosphate => D-Glucose 1-phosphate. D-Glucose 1-phosphate <=> alpha-D-Glucose 6-phosphate (R00959, EC 5.4.2.2). Catalysed by phosphoglucomutase: pgm (KW548_14695).
Step 3: D-Glucose 1-phosphate => UDP-glucose. UTP + D-Glucose 1-phosphate <=> Diphosphate + UDP-glucose (R00289, EC 2.7.7.9). Catalysed by UTP--glucose-1-phosphate uridylyltransferase: galU (KW548_00280).

[GDP-DDmanHep biosynthesis, sedoheptulose-7P => GDP-DDmanHep (module M01028, partly present)]
Step 1: Sedoheptulose 7-phosphate <=> D-glycero-alpha-D-manno-Heptose 7-phosphate (R09769, EC 5.3.1.28). Catalysed by D-sedoheptulose 7-phosphate isomerase: lpcA.
Step 2: D-glycero-alpha-D-manno-Heptose 7-phosphate => D-glycero-alpha-D-manno-Heptose 1,7-bisphosphate. Reaction R09770.
Step 3: D-glycero-alpha-D-manno-Heptose 1,7-bisphosphate => D-glycero-alpha-D-manno-Heptose 1-phosphate. D-glycero-alpha-D-manno-Heptose 1,7-bisphosphate + H2O <=> D-glycero-alpha-D-manno-Heptose 1-phosphate + Orthophosphate (R09771, EC 3.1.3.83). Catalysed by D-glycero-D-manno-heptose 1,7-bisphosphate phosphatase: gmhB.
Step 4: D-glycero-alpha-D-manno-Heptose 1-phosphate => GDP-D-glycero-alpha-D-manno-heptose. Reaction R09772.

[GDP-Man biosynthesis, Fru-6P => GDP-Man (module M01000, partly present)]
Step 1: D-Fructose 6-phosphate <=> D-Mannose 6-phosphate. D-Mannose 6-phosphate <=> D-Fructose 6-phosphate (R00772, EC 5.3.1.8). Catalysed by mannose-6-phosphate isomerase: manA (KW548_08090).
Step 2: D-Mannose 6-phosphate <=> D-Mannose 1-phosphate (R01818, EC 5.4.2.8). Catalysed by phosphomannomutase: KW548_19030.
Step 3: D-Mannose 1-phosphate => GDP-mannose. Reaction R00885.

[Further reactions]
UDP-N-acetyl-alpha-D-glucosamine => UDP-2-acetamido-4-dehydro-2,6-dideoxyglucose. UDP-N-acetyl-alpha-D-glucosamine <=> UDP-2-acetamido-4-dehydro-2,6-dideoxyglucose + H2O (R10266, EC 4.2.1.135). Catalysed by UDP-N-acetylglucosamine 4,6-dehydratase: KW548_01065.
1,6-Anhydro-N-acetyl-beta-muramate => N-Acetylmuramic acid 6-phosphate. ATP + 1,6-Anhydro-N-acetyl-beta-muramate + H2O <=> ADP + N-Acetylmuramic acid 6-phosphate (R12755, EC 2.7.1.170). Catalysed by anhydro-N-acetylmuramic acid kinase: KW548_15630.
UDP-glucose => UDP-glucuronate. UDP-glucose + H2O + 2 NAD+ <=> UDP-glucuronate + 2 NADH + 2 H+ (R00286, EC 1.1.1.22). Catalysed by UDPglucose 6-dehydrogenase: KW548_18130.
GDP-4-amino-4,6-dideoxy-alpha-D-mannose => GDP-4-acetamido-4,6-dideoxy-alpha-D-mannose. Acetyl-CoA + GDP-4-amino-4,6-dideoxy-alpha-D-mannose <=> CoA + GDP-4-acetamido-4,6-dideoxy-alpha-D-mannose (R10514, EC 2.3.1.227). Catalysed by GDP-perosamine N-acetyltransferase: KW548_01080.
D-Glucose 1-phosphate => ADP-glucose. ATP + D-Glucose 1-phosphate <=> Diphosphate + ADP-glucose (R00948, EC 2.7.7.27). Catalysed by glucose-1-phosphate adenylyltransferase: glgC (KW548_07425), glgC (KW548_24405).
alpha-D-Glucose 6-phosphate <=> D-Fructose 6-phosphate (R13199, EC 5.3.1.9). Catalysed by glucose-6-phosphate isomerase: pgi (KW548_00410).
D-Fructose => D-Fructose 6-phosphate. ATP + D-Fructose <=> ADP + D-Fructose 6-phosphate (R00760, EC 2.7.1.4). Catalysed by fructokinase: KW548_08760.

[Modules complete in this genome]
CMP-KDO biosynthesis, ribulose-5P => CMP-KDO (M00063)
ADP-LDmanHep biosynthesis, sedoheptulose-7P => ADP-LDmanHep (M00064)
UDP-L-FucNAc biosynthesis, UDP-GlcNAc => UDP-L-FucNAc (M00923)
UDP-GlcNAc biosynthesis, prokaryotes, Fru-6P => UDP-GlcNAc (M00909)
UDP-MurNAc biosynthesis, Fru-6P => UDP-MurNAc (M00995)
UDP-ManNAcA biosynthesis, UDP-GlcNAc => UDP-ManNAcA (M01014)
